One subsystem of AGORA2 Salmonella enterica subsp enterica serovar Agona str 13 E 05, a genome-scale metabolic model of Salmonella enterica subsp enterica serovar Agona str 13 E 05, version 2.01: 3 reactions and 9 genes.

- 2 H+ + 2 superoxide → Hydrogen peroxide + O2 in the cytosol. Superoxide Dismutase (EC 1.15.1.1), encoded by SA13_RS25555 or (WP_000007294.1 or SA13_RS12955) or SA13_RS12915 or WP_000122632.1.
- Hydrogen peroxide + Reduced thioredoxin → 2 H2O + Oxidized thioredoxin in the cytosol. hydrogen peroxide reductase (thioredoxin) (EC 1.11.1.7), encoded by SA13_RS26340.
- 2 Hydrogen peroxide → 2 H2O + O2 in the cytosol. Hydrogen-Peroxide:Hydrogen-Peroxide Oxidoreductase Ec:1.11.1.6, encoded by (SA13_RS25745 or WP_000019105.1 or SA13_RS22320) or (SA13_RS22320 or WP_000019105.1 or SA13_RS25745).

Genes: SA13_RS25555, WP_000007294.1, SA13_RS12955, SA13_RS12915, WP_000122632.1, SA13_RS26340, SA13_RS25745, WP_000019105.1, SA13_RS22320

Subsystem: ROS detoxification